One subsystem of Generic genome-scale metabolic model of Homo sapiens (QuantitativeBiology/ai-hackathon-humangem), a genome-scale metabolic model of Homo sapiens: 26 reactions and 8 genes.

1. calciol,NADPH-hemoprotein reductase:oxygen oxidoreductase (25-hydroxylating), EC 1.14.13.-
   H+ + NADPH + O2 + vitamin D3 → calcidiol + H2O + NADP+  (mitochondria)
   Genes: CYP2E1 or CYP27A1
   Evidence: PMID 7937829

2. cytochrome P450 (23s,25-dihydroxyvitamin D3), EC 1.14.15.16
   calcidiol + H+ + NADPH + O2 → 23s,25-dihydroxyvitamin D3 + H2O + NADP+  (mitochondria)
   Genes: CYP24A1
   Evidence: PMID 11012668, 8679605, 24893882

3. cytochrome P450 (23s,25-dihydroxyvitamin D3), EC 1.14.15.16
   23s,25-dihydroxyvitamin D3 + H+ + NADPH + O2 → 23S,25,26-trihydroxyvitamin D3 + H2O + NADP+  (mitochondria)
   Genes: CYP24A1
   Evidence: PMID 11012668, 8679605, 24893882

4. cytochrome P450 (23S,25,26-trihydroxyvitamin D3), EC 1.14.15.16
   23S,25,26-trihydroxyvitamin D3 + H+ + NADPH + O2 → 25-hydroxyvitamin D3-26,23-lactol + 2 H2O + NADP+  (mitochondria)
   Genes: CYP24A1
   Evidence: PMID 11012668, 8679605, 24893882

5. cytochrome P450 (25-hydroxyvitamin D3-26,23-lactol), EC 1.14.15.16
   25-hydroxyvitamin D3-26,23-lactol + H+ + NADPH + O2 → 25-hydroxyvitamin D3-26,23-lactone + 2 H2O + NADP+  (mitochondria)
   Genes: CYP24A1
   Evidence: PMID 11012668, 8679605, 24893882

6. cytochrome P450 (calcidiol), EC 1.14.15.16
   calcidiol + H+ + NADPH + O2 → (24R)-24,25-dihydroxycalciol + H2O + NADP+  (mitochondria)
   Genes: CYP24A1
   Evidence: PMID 12466393, 12485911

7. cytochrome P450 ((24R)-24,25-dihydroxycalciol), EC 1.14.15.16
   (24R)-24,25-dihydroxycalciol + H+ + NADH + O2 → calcitetrol + H2O + NAD+  (mitochondria)
   Genes: CYP24A1

8. cytochrome P450 (calcitetrol), EC 1.14.15.16
   calcitetrol + H+ + NADPH + O2 → 24-oxo-1alpha,25-dihydroxyvitamin D3 + 2 H2O + NADP+  (mitochondria)
   Genes: CYP24A1
   Evidence: PMID 11012668, 8679605, 24893882

9. cytochrome P450 (24-oxo-1alpha,25-dihydroxyvitamin D3), EC 1.14.15.16
   24-oxo-1alpha,25-dihydroxyvitamin D3 + H+ + NADPH + O2 → 24-oxo-1alpha,23,25-trihydroxyvitamin D3 + H2O + NADP+  (mitochondria)
   Genes: CYP24A1
   Evidence: PMID 11012668, 8679605, 24893882

10. cytochrome P450 ((24R)-24,25-dihydroxycalciol), EC 3.4.24.16
   (24R)-24,25-dihydroxycalciol + H+ + NADH + O2 → 23S,25,26-trihydroxyvitamin D3 + H2O + NAD+  (mitochondria)
   Genes: CYP24A1
   Evidence: PMID 11012668

11. (24R)-24,25-dihydroxycalciol hydroxylation
   (24R)-24,25-dihydroxycalciol + H+ + NADPH + O2 → calcitetrol + H2O + NADP+  (mitochondria)

12. calcidiol,adrenodoxin:oxygen oxidoreductase (1-hydroxylating), EC 1.14.15.18
   calcidiol + H+ + NADPH + O2 → calcitriol + H2O + NADP+  (mitochondria)
   Genes: LRP2 and CUBN and CYP27B1 and GC

13. acetyl-CoA C-acyltransferase (24,25,26,27-Tetranor-23-Oxo-Hydroxyvitamin D3), EC 2.3.1.16
   NADPH + O2 + 24,25,26,27-Tetranor-23-Oxo-Hydroxyvitamin D3 → calcitroic acid + H2O + NADP+  (cytosol)
   Evidence: PMID 11012668

14. cytochrome P450 (24,25,26,27-Tetranor-23-Oxo-Hydroxyvitamin D3), EC 1.14.15.16
   NADPH + O2 + 24,25,26,27-Tetranor-23-Oxo-Hydroxyvitamin D3 → calcitroic acid + H2O + NADP+  (mitochondria)
   Genes: CYP24A1
   Evidence: PMID 11012668

15. cytochrome P450 (vitamin D2), EC 1.14.15.15
   H+ + NADPH + O2 + vitamin D2 → 25-hydroxyvitamin D2 + H2O + NADP+  (mitochondria)
   Genes: CYP27A1

16. cytochrome P450 (25-hydroxyvitamin D2), EC 1.14.15.16
   25-hydroxyvitamin D2 + H+ + NADPH + O2 → 24R,25-dihyoxyvitamin D2 + H2O + NADP+  (mitochondria)
   Genes: CYP24A1

17. 24R,25-dihyoxyvitamin D2 hydroxylation
   24R,25-dihyoxyvitamin D2 + H+ + NADPH + O2 → 1-alpha,24R,25-trihydroxyvitamin D2 + H2O + NADP+  (mitochondria)

18. 25-hydroxyvitamin D2 hydroxylation, EC 1.14.15.18
   25-hydroxyvitamin D2 + H+ + NADPH + O2 → 1-alpha,25-dihydroxyvitamin D2 + H2O + NADP+  (mitochondria)
   Genes: LRP2 and CUBN and CYP27B1 and GC

19. 1-alpha,25-dihydroxyvitamin D2 hydroxylation
   1-alpha,25-dihydroxyvitamin D2 + H+ + NADPH + O2 → 1-alpha,24R,25-trihydroxyvitamin D2 + H2O + NADP+  (mitochondria)

20. lumisterol 3 to previtamin D3 conversion
   lumisterol 3 ⇌ previtamin D3  (cytosol)

21. previtamin D3 to provitamin D3 conversion
   previtamin D3 ⇌ provitamin D3  (cytosol)

22. provitamin D3 to vitamin D3 conversion
   provitamin D3 → vitamin D3  (cytosol)

23. calciol,NADPH-hemoprotein reductase:oxygen oxidoreductase (25-hydroxylating), EC 1.14.14.24
   H+ + NADPH + O2 + vitamin D3 → calcidiol + H2O + NADP+  (cytosol)
   Genes: CYP2R1
   Evidence: PMID 15465040, 7937829

24. calcidiol,adrenodoxin:oxygen oxidoreductase (1-hydroxylating), EC 1.14.15.18
   calcidiol + H+ + NADPH + O2 → calcitriol + H2O + NADP+  (cytosol)
   Genes: LRP2 and CUBN and CYP27B1 and GC
   Evidence: PMID 11856765, 12855575

25. previtamin D3 to vitamin D3 conversion
   previtamin D3 ⇌ vitamin D3  (cytosol)

26. previtamin D3 to tachysterol 3 conversion
   previtamin D3 ⇌ tachysterol 3  (cytosol)

Genes: CYP2R1, CYP2E1, CYP27A1, LRP2, CUBN, CYP27B1, GC, CYP24A1

Subsystem: Vitamin D metabolism